Path2Models BMID000000141822: genome-scale metabolic model of Delftia acidovorans (strain DSM 14801 / SPH-1)
Generated automatically from KEGG and MetaCyc with the SuBliMinaL Toolbox for the Path2Models project (PMID 24180668). The file also holds 2155 placeholder transport steps without genes, one for each metabolite, which are not listed.

The model has 2228 reactions, 4249 metabolites and 2101 genes. Metabolites by compartment: intracellular 2108, extracellular 2108, biomass 33.
The model assigns no subsystems; reactions are grouped by the KEGG pathway of their KEGG reaction, so a group may be only a fragment of its pathway. Arrows are two-way because the pipeline did not curate directions.

Subsystems (reactions, genes):
- Reactions with no subsystem: 864, 774
- Purine metabolism: 93, 125
- Arginine and proline metabolism: 61, 107
- Pyrimidine metabolism: 56, 74
- Porphyrin and chlorophyll metabolism: 54, 71
- Pyruvate metabolism: 46, 99
- Fatty acid biosynthesis: 45, 35
- Glyoxylate and dicarboxylate metabolism: 43, 114
- Cysteine and methionine metabolism: 43, 56
- Glycine, serine and threonine metabolism: 40, 67
- Glycolysis / Gluconeogenesis: 36, 70
- Carbon fixation pathways in prokaryotes: 34, 115
- Alanine, aspartate and glutamate metabolism: 34, 66
- Methane metabolism: 33, 82
- Fatty acid degradation: 33, 85
- Tyrosine metabolism: 33, 64
- Phenylalanine, tyrosine and tryptophan biosynthesis: 33, 51
- Butanoate metabolism: 32, 88
- Benzoate degradation: 31, 91
- Valine, leucine and isoleucine degradation: 29, 56
- Phenylalanine metabolism: 29, 81
- Folate biosynthesis: 28, 28
- Aminoacyl-tRNA biosynthesis: 27, 56
- Citrate cycle (TCA cycle): 26, 50
- Nicotinate and nicotinamide metabolism: 26, 38
- Pentose phosphate pathway: 25, 39
- Propanoate metabolism: 25, 58
- Fatty acid elongation: 25, 46
- One carbon pool by folate: 25, 28
- Amino sugar and nucleotide sugar metabolism: 24, 28
- Aminobenzoate degradation: 24, 54
- Valine, leucine and isoleucine biosynthesis: 24, 38
- Vitamin B6 metabolism: 24, 17
- Tryptophan metabolism: 23, 57
- Glycerophospholipid metabolism: 23, 31
- Pantothenate and CoA biosynthesis: 22, 48
- Carbon fixation in photosynthetic organisms: 20, 37
- Terpenoid backbone biosynthesis: 20, 30
- Glutathione metabolism: 19, 45
- Ubiquinone and other terpenoid-quinone biosynthesis: 19, 19
- Nitrogen metabolism: 19, 55
- Histidine metabolism: 19, 40
- Lysine biosynthesis: 18, 35
- Fructose and mannose metabolism: 17, 19
- Biotin metabolism: 17, 20
- beta-Alanine metabolism: 16, 30
- Lipopolysaccharide biosynthesis: 16, 22
- Sulfur metabolism: 15, 35
- Chlorocyclohexane and chlorobenzene degradation: 15, 13
- Inositol phosphate metabolism: 14, 15
- Peptidoglycan biosynthesis: 14, 23
- Riboflavin metabolism: 14, 24
- Lysine degradation: 13, 51
- Galactose metabolism: 11, 8
- Biosynthesis of unsaturated fatty acids: 11, 23
- Selenocompound metabolism: 11, 23
- Glycerolipid metabolism: 11, 22
- Thiamine metabolism: 11, 12
- Ascorbate and aldarate metabolism: 10, 22
- Chloroalkane and chloroalkene degradation: 10, 10
- Styrene degradation: 9, 19
- Toluene degradation: 9, 26
- Cyanoamino acid metabolism: 8, 20
- Dioxin degradation: 8, 21
- alpha-Linolenic acid metabolism: 8, 24
- Starch and sucrose metabolism: 7, 10
- Taurine and hypotaurine metabolism: 7, 27
- D-Glutamine and D-glutamate metabolism: 7, 26
- Atrazine degradation: 6, 12
- C5-Branched dibasic acid metabolism: 6, 13
- Streptomycin biosynthesis: 6, 10
- Naphthalene degradation: 6, 7
- Steroid degradation: 6, 1
- Pentose and glucuronate interconversions: 5, 11
- Geraniol degradation: 5, 9
- Tropane, piperidine and pyridine alkaloid biosynthesis: 5, 10
- Polycyclic aromatic hydrocarbon degradation: 5, 16
- Fluorobenzoate degradation: 5, 6
- Ether lipid metabolism: 5, 2
- Xylene degradation: 5, 12
- Primary bile acid biosynthesis: 5, 4
- Synthesis and degradation of ketone bodies: 4, 19
- Glucosinolate biosynthesis: 4, 4
- Caprolactam degradation: 4, 10
- Phosphonate and phosphinate metabolism: 4, 5
- Polyketide sugar unit biosynthesis: 4, 8
- Arachidonic acid metabolism: 4, 11
- Nitrotoluene degradation: 4, 5
- Lipoic acid metabolism: 4, 2
- Carotenoid biosynthesis: 4, 3
- Sesquiterpenoid and triterpenoid biosynthesis: 4, 2
- Isoquinoline alkaloid biosynthesis: 3, 8
- D-Alanine metabolism: 3, 8
- Limonene and pinene degradation: 3, 5
- Retinol metabolism: 3, 5
- Steroid biosynthesis: 3, 2
- Penicillin and cephalosporin biosynthesis: 2, 4
- Novobiocin biosynthesis: 2, 9
- Ethylbenzene degradation: 2, 2
- Butirosin and neomycin biosynthesis: 2, 10
- Linoleic acid metabolism: 2, 3
- Betalain biosynthesis: 2, 1
- Benzoxazinoid biosynthesis: 1, 4
- Biosynthesis of vancomycin group antibiotics: 1, 2
- Tetracycline biosynthesis: 1, 6
- Aflatoxin biosynthesis: 1, 6
- Biosynthesis of type II polyketide products: 1, 5
- Zeatin biosynthesis: 1, 1
- Biosynthesis of siderophore group nonribosomal peptides: 1, 1
- Biosynthesis of ansamycins: 1, 3
- Sphingolipid metabolism: 1, 1
- Insect hormone biosynthesis: 1, 0

Biomass reaction BIOMASS_REACTION: glycine + L-tyrosine zwitterion + L-aspartate(1-) + L-lysinium(1+) + L-threonine zwitterion + L-isoleucine zwitterion + L-leucine zwitterion + L-valine zwitterion + L-argininium(1+) + L-asparagine zwitterion + glutamate(1-) + L-glutamine zwitterion + L-proline + L-histidine zwitterion + L-alanine zwitterion + L-serine + L-cysteine zwitterion + L-methionine zwitterion + L-phenylalanine + L-tryptophan zwitterion + AMP + GMP(3-) + CMP + UMP(2-) + dAMP + dGMP(2-) + dCMP(2-) + dTMP + glycogen + ATP => ADP + phosphate + biomass